NtH1_transposed_filled_constrained (YahyaFarooqi/AntiGEM): Citric Acid Cycle
Organism: Bacillus subtilis subsp. subtilis str. 168
5 reactions and 10 genes.
The model file names no subsystems; reactions are grouped by the subsystem or pathway that their identifiers have in BiGG, VMH, KEGG or MetaCyc, so a group may be only a fragment of its pathway.

- 2-Oxoglutarate + CoA + NAD+ -> CO2 + NADH + Succinyl-CoA in the cytosol. 2-Oxogluterate dehydrogenase (EC 1.2.1.52, 2.3.1.61, 1.8.1.4, 1.2.4.2), encoded by odhA and odhB and pdhD.
- ATP + CoA + Succinate <-> ADP + Phosphate + Succinyl-CoA in the cytosol. Succinyl-CoA synthetase (ADP-forming) (EC 6.2.1.5), encoded by sucC and sucD.
- FAD + Succinate <-> FADH2 + Fumarate in the cytosol. Succinate dehydrogenase (EC 1.3.5.1), encoded by sdhC and sdhA and sdhB.
- Fumarate + H2O <-> L-Malate in the cytosol. Fumarase (EC 4.2.1.2), encoded by fumC.
- L-Malate + NAD+ <-> H+ + NADH + Oxaloacetate in the cytosol. Malate dehydrogenase (EC 1.1.1.37, 1.1.1.299), encoded by mdh.

Genes: odhA, odhB, pdhD, fumC, mdh, sdhC, sdhA, sdhB, sucC, sucD